A KEGG organism pathway
Organism: Magnetospirillum gryphiswaldense MSR-1 (Prokaryotes > Bacteria > Alphaproteobacteria > Magnetospirillum)
Derived from the reference map by orthology, which does not show that the pathway is active here.

Reaction sequence 1:
1) Acetyl-[acyl-carrier protein] + Malonyl-[acyl-carrier protein] => Acetoacetyl-[acp]. Acetyl-[acyl-carrier protein] + Malonyl-[acyl-carrier protein] <=> Acetoacetyl-[acp] + CO2 + Acyl-carrier protein (R04355, EC 2.3.1.179, 2.3.1.41). Catalysed by 3-oxoacyl-[acyl-carrier-protein] synthase I: fabF_2 (MSR1_10120); 3-oxoacyl-[acyl-carrier-protein] synthase II: fabF_1 (MSR1_07640), fabF_3 (MSR1_10150).
2) Acetoacetyl-[acp] => (3R)-3-Hydroxybutanoyl-[acyl-carrier protein]. (3R)-3-Hydroxybutanoyl-[acyl-carrier protein] + NADP+ <=> Acetoacetyl-[acp] + NADPH + H+ (R04533, EC 1.1.1.100). Catalysed by 3-oxoacyl-[acyl-carrier protein] reductase: fabG_1 (MSR1_07620), fabG_2 (MSR1_10140), fabG_3 (MSR1_18280), fabG_6 (MSR1_39270).
3) (3R)-3-Hydroxybutanoyl-[acyl-carrier protein] => But-2-enoyl-[acyl-carrier protein]. (3R)-3-Hydroxybutanoyl-[acyl-carrier protein] <=> But-2-enoyl-[acyl-carrier protein] + H2O (R04428, EC 4.2.1.59). Catalysed by 3-hydroxyacyl-[acyl-carrier-protein] dehydratase: fabZ (MSR1_10630).
4) But-2-enoyl-[acyl-carrier protein] => Butyryl-[acp]. Butyryl-[acp] + NAD+ <=> But-2-enoyl-[acyl-carrier protein] + NADH + H+ (R04429, EC 1.3.1.9). Catalysed by enoyl-[acyl-carrier protein] reductase I: fabI_1 (MSR1_32710), fabI_2 (MSR1_39600); enoyl-[acyl-carrier protein] reductase II: MSR1_26070. Alternatively: Butyryl-[acp] + NADP+ <=> But-2-enoyl-[acyl-carrier protein] + NADPH + H+ (R04430, EC 1.3.1.10). Catalysed by enoyl-[acyl-carrier protein] reductase I: fabI_1, fabI_2.
5) Butyryl-[acp] + Malonyl-[acyl-carrier protein] => 3-Oxohexanoyl-[acp]. Butyryl-[acp] + Malonyl-[acyl-carrier protein] <=> 3-Oxohexanoyl-[acp] + CO2 + Acyl-carrier protein (R04952, EC 2.3.1.179, 2.3.1.41). Catalysed by 3-oxoacyl-[acyl-carrier-protein] synthase I: fabF_2; 3-oxoacyl-[acyl-carrier-protein] synthase II: fabF_1, fabF_3.
6) 3-Oxohexanoyl-[acp] => (3R)-3-Hydroxyhexanoyl-[acyl-carrier protein]. (3R)-3-Hydroxyhexanoyl-[acyl-carrier protein] + NADP+ <=> 3-Oxohexanoyl-[acp] + NADPH + H+ (R04953, EC 1.1.1.100). Catalysed by 3-oxoacyl-[acyl-carrier protein] reductase: fabG_1, fabG_2, fabG_3, fabG_6.
7) (3R)-3-Hydroxyhexanoyl-[acyl-carrier protein] => trans-Hex-2-enoyl-[acp]. (3R)-3-Hydroxyhexanoyl-[acyl-carrier protein] <=> trans-Hex-2-enoyl-[acp] + H2O (R04954, EC 4.2.1.59). Catalysed by 3-hydroxyacyl-[acyl-carrier-protein] dehydratase: fabZ.
8) trans-Hex-2-enoyl-[acp] => Hexanoyl-[acp]. Hexanoyl-[acp] + NAD+ <=> trans-Hex-2-enoyl-[acp] + NADH + H+ (R04955, EC 1.3.1.9). Catalysed by enoyl-[acyl-carrier protein] reductase I: fabI_1, fabI_2; enoyl-[acyl-carrier protein] reductase II: MSR1_26070. Alternatively: Hexanoyl-[acp] + NADP+ <=> trans-Hex-2-enoyl-[acp] + NADPH + H+ (R04956, EC 1.3.1.10). Catalysed by enoyl-[acyl-carrier protein] reductase I: fabI_1, fabI_2.
9) Hexanoyl-[acp] + Malonyl-[acyl-carrier protein] => 3-Oxooctanoyl-[acp]. Hexanoyl-[acp] + Malonyl-[acyl-carrier protein] <=> 3-Oxooctanoyl-[acp] + CO2 + Acyl-carrier protein (R04957, EC 2.3.1.179, 2.3.1.41). Catalysed by 3-oxoacyl-[acyl-carrier-protein] synthase I: fabF_2; 3-oxoacyl-[acyl-carrier-protein] synthase II: fabF_1, fabF_3.
10) 3-Oxooctanoyl-[acp] => (3R)-3-Hydroxyoctanoyl-[acyl-carrier protein]. (3R)-3-Hydroxyoctanoyl-[acyl-carrier protein] + NADP+ <=> 3-Oxooctanoyl-[acp] + NADPH + H+ (R04536, EC 1.1.1.100). Catalysed by 3-oxoacyl-[acyl-carrier protein] reductase: fabG_1, fabG_2, fabG_3, fabG_6.
11) (3R)-3-Hydroxyoctanoyl-[acyl-carrier protein] => trans-Oct-2-enoyl-[acp]. (3R)-3-Hydroxyoctanoyl-[acyl-carrier protein] <=> trans-Oct-2-enoyl-[acp] + H2O (R04537, EC 4.2.1.59). Catalysed by 3-hydroxyacyl-[acyl-carrier-protein] dehydratase: fabZ.
12) trans-Oct-2-enoyl-[acp] => Octanoyl-[acp]. Octanoyl-[acp] + NAD+ <=> trans-Oct-2-enoyl-[acp] + NADH + H+ (R04958, EC 1.3.1.9). Catalysed by enoyl-[acyl-carrier protein] reductase I: fabI_1, fabI_2; enoyl-[acyl-carrier protein] reductase II: MSR1_26070. Alternatively: Octanoyl-[acp] + NADP+ <=> trans-Oct-2-enoyl-[acp] + NADPH + H+ (R04959, EC 1.3.1.10). Catalysed by enoyl-[acyl-carrier protein] reductase I: fabI_1, fabI_2.
13) Octanoyl-[acp] + Malonyl-[acyl-carrier protein] => 3-Oxodecanoyl-[acp]. Octanoyl-[acp] + Malonyl-[acyl-carrier protein] <=> 3-Oxodecanoyl-[acp] + CO2 + Acyl-carrier protein (R04960, EC 2.3.1.179, 2.3.1.41). Catalysed by 3-oxoacyl-[acyl-carrier-protein] synthase I: fabF_2; 3-oxoacyl-[acyl-carrier-protein] synthase II: fabF_1, fabF_3.
14) 3-Oxodecanoyl-[acp] => (3R)-3-Hydroxydecanoyl-[acyl-carrier protein]. (3R)-3-Hydroxydecanoyl-[acyl-carrier protein] + NADP+ <=> 3-Oxodecanoyl-[acp] + NADPH (R04534, EC 1.1.1.100). Catalysed by 3-oxoacyl-[acyl-carrier protein] reductase: fabG_1, fabG_2, fabG_3, fabG_6.
15) (3R)-3-Hydroxydecanoyl-[acyl-carrier protein] => trans-Dec-2-enoyl-[acp]. (3R)-3-Hydroxydecanoyl-[acyl-carrier protein] <=> trans-Dec-2-enoyl-[acp] + H2O (R04535, EC 4.2.1.59). Catalysed by 3-hydroxyacyl-[acyl-carrier-protein] dehydratase: fabZ.
16) trans-Dec-2-enoyl-[acp] => Decanoyl-[acp]. Decanoyl-[acp] + NAD+ <=> trans-Dec-2-enoyl-[acp] + NADH + H+ (R04961, EC 1.3.1.9). Catalysed by enoyl-[acyl-carrier protein] reductase I: fabI_1, fabI_2; enoyl-[acyl-carrier protein] reductase II: MSR1_26070. Alternatively: Decanoyl-[acp] + NADP+ <=> trans-Dec-2-enoyl-[acp] + NADPH + H+ (R04962, EC 1.3.1.10). Catalysed by enoyl-[acyl-carrier protein] reductase I: fabI_1, fabI_2.
17) Decanoyl-[acp] + Malonyl-[acyl-carrier protein] => 3-Oxododecanoyl-[acp]. Decanoyl-[acp] + Malonyl-[acyl-carrier protein] <=> 3-Oxododecanoyl-[acp] + CO2 + Acyl-carrier protein (R04963, EC 2.3.1.179, 2.3.1.41). Catalysed by 3-oxoacyl-[acyl-carrier-protein] synthase I: fabF_2; 3-oxoacyl-[acyl-carrier-protein] synthase II: fabF_1, fabF_3.
18) 3-Oxododecanoyl-[acp] => (3R)-3-Hydroxydodecanoyl-[acyl-carrier protein]. (3R)-3-Hydroxydodecanoyl-[acyl-carrier protein] + NADP+ <=> 3-Oxododecanoyl-[acp] + NADPH + H+ (R04964, EC 1.1.1.100). Catalysed by 3-oxoacyl-[acyl-carrier protein] reductase: fabG_1, fabG_2, fabG_3, fabG_6.
19) (3R)-3-Hydroxydodecanoyl-[acyl-carrier protein] => trans-Dodec-2-enoyl-[acp]. (3R)-3-Hydroxydodecanoyl-[acyl-carrier protein] <=> trans-Dodec-2-enoyl-[acp] + H2O (R04965, EC 4.2.1.59). Catalysed by 3-hydroxyacyl-[acyl-carrier-protein] dehydratase: fabZ.
20) trans-Dodec-2-enoyl-[acp] => Dodecanoyl-[acyl-carrier protein]. Dodecanoyl-[acyl-carrier protein] + NAD+ <=> trans-Dodec-2-enoyl-[acp] + NADH + H+ (R04724, EC 1.3.1.9). Catalysed by enoyl-[acyl-carrier protein] reductase I: fabI_1, fabI_2; enoyl-[acyl-carrier protein] reductase II: MSR1_26070. Alternatively: Dodecanoyl-[acyl-carrier protein] + NADP+ <=> trans-Dodec-2-enoyl-[acp] + NADPH + H+ (R04725, EC 1.3.1.10). Catalysed by enoyl-[acyl-carrier protein] reductase I: fabI_1, fabI_2.
21) Dodecanoyl-[acyl-carrier protein] + Malonyl-[acyl-carrier protein] => 3-Oxotetradecanoyl-[acp]. Dodecanoyl-[acyl-carrier protein] + Malonyl-[acyl-carrier protein] <=> 3-Oxotetradecanoyl-[acp] + CO2 + Acyl-carrier protein (R04726, EC 2.3.1.179, 2.3.1.41). Catalysed by 3-oxoacyl-[acyl-carrier-protein] synthase I: fabF_2; 3-oxoacyl-[acyl-carrier-protein] synthase II: fabF_1, fabF_3.
22) 3-Oxotetradecanoyl-[acp] => (3R)-3-Hydroxytetradecanoyl-[acyl-carrier protein]. (3R)-3-Hydroxytetradecanoyl-[acyl-carrier protein] + NADP+ <=> 3-Oxotetradecanoyl-[acp] + NADPH + H+ (R04566, EC 1.1.1.100). Catalysed by 3-oxoacyl-[acyl-carrier protein] reductase: fabG_1, fabG_2, fabG_3, fabG_6.
23) (3R)-3-Hydroxytetradecanoyl-[acyl-carrier protein] => trans-Tetradec-2-enoyl-[acp]. (3R)-3-Hydroxytetradecanoyl-[acyl-carrier protein] <=> trans-Tetradec-2-enoyl-[acp] + H2O (R04568, EC 4.2.1.59). Catalysed by 3-hydroxyacyl-[acyl-carrier-protein] dehydratase: fabZ.
24) trans-Tetradec-2-enoyl-[acp] => Tetradecanoyl-[acp]. Tetradecanoyl-[acp] + NAD+ <=> trans-Tetradec-2-enoyl-[acp] + NADH + H+ (R04966, EC 1.3.1.9). Catalysed by enoyl-[acyl-carrier protein] reductase I: fabI_1, fabI_2; enoyl-[acyl-carrier protein] reductase II: MSR1_26070. Alternatively: Tetradecanoyl-[acp] + NADP+ <=> trans-Tetradec-2-enoyl-[acp] + NADPH + H+ (R04967, EC 1.3.1.10). Catalysed by enoyl-[acyl-carrier protein] reductase I: fabI_1, fabI_2.
25) Tetradecanoyl-[acp] + Malonyl-[acyl-carrier protein] => 3-Oxohexadecanoyl-[acp]. Tetradecanoyl-[acp] + Malonyl-[acyl-carrier protein] <=> 3-Oxohexadecanoyl-[acp] + CO2 + Acyl-carrier protein (R04968, EC 2.3.1.179, 2.3.1.41). Catalysed by 3-oxoacyl-[acyl-carrier-protein] synthase I: fabF_2; 3-oxoacyl-[acyl-carrier-protein] synthase II: fabF_1, fabF_3.
26) 3-Oxohexadecanoyl-[acp] => (3R)-3-Hydroxypalmitoyl-[acyl-carrier protein]. (3R)-3-Hydroxypalmitoyl-[acyl-carrier protein] + NADP+ <=> 3-Oxohexadecanoyl-[acp] + NADPH + H+ (R04543, EC 1.1.1.100). Catalysed by 3-oxoacyl-[acyl-carrier protein] reductase: fabG_1, fabG_2, fabG_3, fabG_6.
27) (3R)-3-Hydroxypalmitoyl-[acyl-carrier protein] => trans-Hexadec-2-enoyl-[acp]. (3R)-3-Hydroxypalmitoyl-[acyl-carrier protein] <=> trans-Hexadec-2-enoyl-[acp] + H2O (R04544, EC 4.2.1.59). Catalysed by 3-hydroxyacyl-[acyl-carrier-protein] dehydratase: fabZ.
28) trans-Hexadec-2-enoyl-[acp] => Hexadecanoyl-[acp]. Hexadecanoyl-[acp] + NAD+ <=> trans-Hexadec-2-enoyl-[acp] + NADH + H+ (R04969, EC 1.3.1.9). Catalysed by enoyl-[acyl-carrier protein] reductase I: fabI_1, fabI_2; enoyl-[acyl-carrier protein] reductase II: MSR1_26070. Alternatively: Hexadecanoyl-[acp] + NADP+ <=> trans-Hexadec-2-enoyl-[acp] + NADPH + H+ (R04970, EC 1.3.1.10). Catalysed by enoyl-[acyl-carrier protein] reductase I: fabI_1, fabI_2.

Reaction sequence 2 (genes listed for only part of it):
1) Acetyl-CoA => Malonyl-CoA. ATP + Acetyl-CoA + HCO3- <=> ADP + Orthophosphate + Malonyl-CoA (R00742, EC 6.4.1.2). Catalysed by acetyl-CoA carboxylase, biotin carboxylase subunit: accC (MSR1_16790); acetyl-CoA carboxylase carboxyl transferase subunit alpha: accA (MSR1_33170); acetyl-CoA carboxylase carboxyl transferase subunit beta: accD (MSR1_05690); acetyl-CoA carboxylase biotin carboxyl carrier protein: accB (MSR1_16780).
2) Malonyl-CoA => Malonyl-[acyl-carrier protein]. Malonyl-CoA + Acyl-carrier protein <=> CoA + Malonyl-[acyl-carrier protein] (R01626, EC 2.3.1.39). Catalysed by [acyl-carrier-protein] S-malonyltransferase: fabD (MSR1_07610).
3) From the substrate of step 1: Acetyl-CoA => Acetyl-[acyl-carrier protein]. Reaction R01624. No gene is listed for this step.
4) Acetyl-[acyl-carrier protein] + Malonyl-[acyl-carrier protein] => Acetoacetyl-[acp]. Reaction R04355 (fabF_2, fabF_1, fabF_3), as in step 1 of reaction sequence 1.
  Alternative to steps 3-4: Acetyl-CoA + Malonyl-[acyl-carrier protein] => Acetoacetyl-[acp]. Acetyl-CoA + Malonyl-[acyl-carrier protein] <=> Acetoacetyl-[acp] + CoA + CO2 (R10707, EC 2.3.1.180). Catalysed by 3-oxoacyl-[acyl-carrier-protein] synthase III: fabH (MSR1_11010).

Further reactions:
  trans-Hexadec-2-enoyl-CoA <=> (S)-3-Hydroxyhexadecanoyl-CoA. (S)-3-Hydroxyhexadecanoyl-CoA <=> trans-Hexadec-2-enoyl-CoA + H2O (R04738, EC 4.2.1.17). Catalysed by enoyl-CoA hydratase: paaF_2 (MSR1_29000), echA8_3 (MSR1_34610).
  trans-Tetradec-2-enoyl-CoA <=> (S)-3-Hydroxytetradecanoyl-CoA. (S)-3-Hydroxytetradecanoyl-CoA <=> trans-Tetradec-2-enoyl-CoA + H2O (R04740, EC 4.2.1.17). Catalysed by enoyl-CoA hydratase: paaF_2, echA8_3.
  2-trans-Dodecenoyl-CoA <=> (S)-3-Hydroxydodecanoyl-CoA. (S)-3-Hydroxydodecanoyl-CoA <=> 2-trans-Dodecenoyl-CoA + H2O (R04170, EC 4.2.1.17). Catalysed by enoyl-CoA hydratase: paaF_2, echA8_3.
  trans-Dec-2-enoyl-CoA <=> (S)-Hydroxydecanoyl-CoA. (S)-Hydroxydecanoyl-CoA <=> trans-Dec-2-enoyl-CoA + H2O (R04744, EC 4.2.1.17). Catalysed by enoyl-CoA hydratase: paaF_2, echA8_3.
  trans-Oct-2-enoyl-CoA <=> (S)-3-Hydroxyoctanoyl-CoA. (S)-3-Hydroxyoctanoyl-CoA <=> trans-Oct-2-enoyl-CoA + H2O (R04746, EC 4.2.1.17). Catalysed by enoyl-CoA hydratase: paaF_2, echA8_3.
  Hexanoyl-CoA => trans-Hex-2-enoyl-CoA. Hexanoyl-CoA + FAD <=> trans-Hex-2-enoyl-CoA + FADH2 (R04751, EC 1.3.8.1). Catalysed by butyryl-CoA dehydrogenase: mmgC_4 (MSR1_20060).
  trans-Hex-2-enoyl-CoA <=> (S)-Hydroxyhexanoyl-CoA. (S)-Hydroxyhexanoyl-CoA <=> trans-Hex-2-enoyl-CoA + H2O (R04749, EC 4.2.1.17). Catalysed by enoyl-CoA hydratase: paaF_2, echA8_3.
  3-Oxohexanoyl-CoA <=> Butanoyl-CoA + Acetyl-CoA. Acetyl-CoA + Butanoyl-CoA <=> CoA + 3-Oxohexanoyl-CoA (R01177, EC 2.3.1.9). Catalysed by acetyl-CoA C-acetyltransferase: phbA (MSR1_04790), thlA (MSR1_20050).
  Butanoyl-CoA <=> Crotonoyl-CoA. Butanoyl-CoA + FAD <=> FADH2 + Crotonoyl-CoA (R01175, EC 1.3.8.1). Catalysed by butyryl-CoA dehydrogenase: mmgC_4.
  Crotonoyl-CoA <=> (S)-3-Hydroxybutanoyl-CoA. (S)-3-Hydroxybutanoyl-CoA <=> Crotonoyl-CoA + H2O (R03026, EC 4.2.1.17). Catalysed by enoyl-CoA hydratase: paaF_2, echA8_3.
  Acetoacetyl-CoA <=> Acetyl-CoA. 2 Acetyl-CoA <=> CoA + Acetoacetyl-CoA (R00238, EC 2.3.1.9). Catalysed by acetyl-CoA C-acetyltransferase: phbA, thlA.
  Hexadecanoic acid => Palmitoyl-CoA. ATP + Hexadecanoic acid + CoA <=> AMP + Palmitoyl-CoA + Diphosphate (R01280, EC 6.2.1.3). Catalysed by long-chain-fatty-acid---CoA ligase: MSR1_14820, MSR1_19980, lcfB_2 (MSR1_39400).
  Hexadecanoyl-[acp] => 3-Oxostearoyl-[acp]. Hexadecanoyl-[acp] + Malonyl-[acyl-carrier protein] <=> 3-Oxostearoyl-[acp] + Acyl-carrier protein + CO2 (R07762, EC 2.3.1.179, 2.3.1.41). Catalysed by 3-oxoacyl-[acyl-carrier-protein] synthase I: fabF_2; 3-oxoacyl-[acyl-carrier-protein] synthase II: fabF_1, fabF_3.
  3-Oxostearoyl-[acp] => (3R)-3-Hydroxyoctadecanoyl-[acyl-carrier protein]. 3-Oxostearoyl-[acp] + NADPH + H+ <=> (3R)-3-Hydroxyoctadecanoyl-[acyl-carrier protein] + NADP+ (R07763, EC 1.1.1.100). Catalysed by 3-oxoacyl-[acyl-carrier protein] reductase: fabG_1, fabG_2, fabG_3, fabG_6.
  (3R)-3-Hydroxyoctadecanoyl-[acyl-carrier protein] => (2E)-Octadecenoyl-[acp]. (3R)-3-Hydroxyoctadecanoyl-[acyl-carrier protein] <=> (2E)-Octadecenoyl-[acp] + H2O (R07764, EC 2.3.1.-, 4.2.1.-). Catalysed by 3-hydroxyacyl-[acyl-carrier-protein] dehydratase: fabZ.
  (2E)-Octadecenoyl-[acp] => Octadecanoyl-[acyl-carrier protein]. (2E)-Octadecenoyl-[acp] + NADH + H+ <=> Octadecanoyl-[acyl-carrier protein] + NAD+ (R07765, EC 1.3.1.9). Catalysed by enoyl-[acyl-carrier protein] reductase I: fabI_1, fabI_2; enoyl-[acyl-carrier protein] reductase II: MSR1_26070.

The pathway described above: Fatty acid metabolism - Magnetospirillum gryphiswaldense MSR-1
KEGG pathway mgry01212
Class: Pathway map

Modules complete in this genome:
  beta-Oxidation, acyl-CoA synthesis (M00086)
  Fatty acid biosynthesis, initiation (M00082)
  Fatty acid biosynthesis, elongation (M00083)
